Transport, extracellular in Homo sapiens (part 3 of 7)
Subsystem of genericHuman2 (SysBioChalmers/LiverCellMetabolismSimulation), a genome-scale metabolic model of Homo sapiens. It holds 1596 reactions and 327 genes.

- lysine [cytosol] + Na+ [compartment s] + tryptophan [compartment s] → lysine [compartment s] + Na+ [cytosol] + tryptophan [cytosol]. HMR_5852, encoded by SLC7A6.
- lysine [compartment s] + tryptophan [cytosol] → lysine [cytosol] + tryptophan [compartment s]. HMR_5912, encoded by SLC7A9 or SLC7A6 or SLC3A1.
- lysine [cytosol] + Na+ [compartment s] + phenylalanine [compartment s] → lysine [compartment s] + Na+ [cytosol] + phenylalanine [cytosol]. HMR_5857, encoded by SLC7A6.
- lysine [compartment s] + phenylalanine [cytosol] → lysine [cytosol] + phenylalanine [compartment s]. HMR_5913, encoded by SLC7A9 or SLC7A6 or SLC3A1.
- lysine [cytosol] + Na+ [compartment s] + tyrosine [compartment s] → lysine [compartment s] + Na+ [cytosol] + tyrosine [cytosol]. HMR_5862, encoded by SLC7A6.
- lysine [compartment s] + tyrosine [cytosol] → lysine [cytosol] + tyrosine [compartment s]. HMR_5914, encoded by SLC7A9 or SLC7A6 or SLC3A1.
- leucine [compartment s] + lysine [cytosol] + Na+ [compartment s] → leucine [cytosol] + lysine [compartment s] + Na+ [cytosol]. HMR_5872, encoded by SLC7A6.
- leucine [cytosol] ⇌ leucine [compartment s]. HMR_5085, encoded by SLC7A2 or SLC7A8 or SLC7A5 or SLC36A1 or SLC7A1 or SLC43A1 or SLC7A7 or SLC7A3 or SLC43A2 or SLC3A2.
- leucine [compartment s] + Na+ [compartment s] → leucine [cytosol] + Na+ [cytosol]. HMR_5315, encoded by SLC7A2 or SLC6A15 or ENSG00000087916 or SLC38A1 or SLC38A2 or SLC38A4 or SLC7A1 or SLC7A3 or SLC3A2 or SLC6A19.
- leucine [cytosol] + serine [compartment s] ⇌ leucine [compartment s] + serine [cytosol]. HMR_5505, encoded by SLC7A5.
- leucine [cytosol] + methionine [compartment s] ⇌ leucine [compartment s] + methionine [cytosol]. HMR_5516, encoded by SLC7A5 or SLC3A2.
- leucine [cytosol] + tryptophan [compartment s] ⇌ leucine [compartment s] + tryptophan [cytosol]. HMR_5526, encoded by SLC7A5.
- leucine [cytosol] + phenylalanine [compartment s] ⇌ leucine [compartment s] + phenylalanine [cytosol]. HMR_5535, encoded by SLC7A5 or ABCA1.
- leucine [cytosol] + tyrosine [compartment s] ⇌ leucine [compartment s] + tyrosine [cytosol]. HMR_5543, encoded by SLC7A5.
- leucine [cytosol] + proline [compartment s] ⇌ leucine [compartment s] + proline [cytosol]. HMR_5557, encoded by SLC7A5.
- leucine [cytosol] + valine [compartment s] ⇌ leucine [compartment s] + valine [cytosol]. HMR_5559, encoded by SLC7A5.
- leucine [cytosol] + threonine [compartment s] ⇌ leucine [compartment s] + threonine [cytosol]. HMR_5560, encoded by SLC7A5.
- leucine [compartment s] + Na+ [compartment s] + serine [cytosol] → leucine [cytosol] + Na+ [cytosol] + serine [compartment s]. HMR_5725, encoded by SLC7A6.
- leucine [cytosol] + Na+ [compartment s] + serine [compartment s] → leucine [compartment s] + Na+ [cytosol] + serine [cytosol]. HMR_5640, encoded by SLC7A6 or SLC7A5.
- leucine [compartment s] + methionine [cytosol] + Na+ [compartment s] → leucine [cytosol] + methionine [compartment s] + Na+ [cytosol]. HMR_5726, encoded by SLC7A6.
- leucine [cytosol] + methionine [compartment s] + Na+ [compartment s] → leucine [compartment s] + methionine [cytosol] + Na+ [cytosol]. HMR_5655, encoded by SLC7A6 or SLC7A5.
- leucine [compartment s] + Na+ [compartment s] + tryptophan [cytosol] → leucine [cytosol] + Na+ [cytosol] + tryptophan [compartment s]. HMR_5727, encoded by SLC7A6.
- leucine [cytosol] + Na+ [compartment s] + tryptophan [compartment s] → leucine [compartment s] + Na+ [cytosol] + tryptophan [cytosol]. HMR_5670, encoded by SLC7A6 or SLC7A5.
- leucine [compartment s] + Na+ [compartment s] + phenylalanine [cytosol] → leucine [cytosol] + Na+ [cytosol] + phenylalanine [compartment s]. HMR_5728, encoded by SLC7A6.
- leucine [cytosol] + Na+ [compartment s] + phenylalanine [compartment s] → leucine [compartment s] + Na+ [cytosol] + phenylalanine [cytosol]. HMR_5685, encoded by SLC7A6.
- leucine [compartment s] + Na+ [compartment s] + tyrosine [cytosol] → leucine [cytosol] + Na+ [cytosol] + tyrosine [compartment s]. HMR_5729, encoded by SLC7A6.
- leucine [cytosol] + Na+ [compartment s] + tyrosine [compartment s] → leucine [compartment s] + Na+ [cytosol] + tyrosine [cytosol]. HMR_5700, encoded by SLC7A6.
- leucine [compartment s] + Na+ [compartment s] + proline [cytosol] → leucine [cytosol] + Na+ [cytosol] + proline [compartment s]. HMR_5731, encoded by SLC7A6.
- leucine [cytosol] + Na+ [compartment s] + proline [compartment s] → leucine [compartment s] + Na+ [cytosol] + proline [cytosol]. HMR_5746, encoded by SLC7A6.
- leucine [compartment s] + Na+ [compartment s] + valine [cytosol] → leucine [cytosol] + Na+ [cytosol] + valine [compartment s]. HMR_5733, encoded by SLC7A6.
- leucine [cytosol] + Na+ [compartment s] + valine [compartment s] → leucine [compartment s] + Na+ [cytosol] + valine [cytosol]. HMR_5776, encoded by SLC7A6.
- leucine [compartment s] + Na+ [compartment s] + threonine [cytosol] → leucine [cytosol] + Na+ [cytosol] + threonine [compartment s]. HMR_5734, encoded by SLC7A6.
- leucine [cytosol] + Na+ [compartment s] + threonine [compartment s] → leucine [compartment s] + Na+ [cytosol] + threonine [cytosol]. HMR_5791, encoded by SLC7A6.
- isoleucine [cytosol] + leucine [compartment s] + Na+ [compartment s] → isoleucine [compartment s] + leucine [cytosol] + Na+ [cytosol]. HMR_5736, encoded by SLC7A6.
- isoleucine [compartment s] + Na+ [compartment s] + serine [cytosol] → isoleucine [cytosol] + Na+ [cytosol] + serine [compartment s]. HMR_5815, encoded by SLC7A6.
- isoleucine [cytosol] + Na+ [compartment s] + serine [compartment s] → isoleucine [compartment s] + Na+ [cytosol] + serine [cytosol]. HMR_5646, encoded by SLC7A6 or SLC7A5.
- isoleucine [compartment s] + methionine [cytosol] + Na+ [compartment s] → isoleucine [cytosol] + methionine [compartment s] + Na+ [cytosol]. HMR_5816, encoded by SLC7A6.
- isoleucine [cytosol] + methionine [compartment s] + Na+ [compartment s] → isoleucine [compartment s] + methionine [cytosol] + Na+ [cytosol]. HMR_5661, encoded by SLC7A6 or SLC7A5.
- isoleucine [compartment s] + Na+ [compartment s] + tryptophan [cytosol] → isoleucine [cytosol] + Na+ [cytosol] + tryptophan [compartment s]. HMR_5817, encoded by SLC7A6.
- isoleucine [cytosol] + Na+ [compartment s] + tryptophan [compartment s] → isoleucine [compartment s] + Na+ [cytosol] + tryptophan [cytosol]. HMR_5676, encoded by SLC7A6 or SLC7A5.
- isoleucine [compartment s] + Na+ [compartment s] + phenylalanine [cytosol] → isoleucine [cytosol] + Na+ [cytosol] + phenylalanine [compartment s]. HMR_5818, encoded by SLC7A6.
- isoleucine [cytosol] + Na+ [compartment s] + phenylalanine [compartment s] → isoleucine [compartment s] + Na+ [cytosol] + phenylalanine [cytosol]. HMR_5691, encoded by SLC7A6.
- isoleucine [compartment s] + Na+ [compartment s] + tyrosine [cytosol] → isoleucine [cytosol] + Na+ [cytosol] + tyrosine [compartment s]. HMR_5819, encoded by SLC7A6.
- isoleucine [cytosol] + Na+ [compartment s] + tyrosine [compartment s] → isoleucine [compartment s] + Na+ [cytosol] + tyrosine [cytosol]. HMR_5706, encoded by SLC7A6.
- isoleucine [compartment s] + leucine [cytosol] + Na+ [compartment s] → isoleucine [cytosol] + leucine [compartment s] + Na+ [cytosol]. HMR_5821, encoded by SLC7A6.
- isoleucine [cytosol] + Na+ [compartment s] + proline [compartment s] → isoleucine [compartment s] + Na+ [cytosol] + proline [cytosol]. HMR_5751, encoded by SLC7A6.
- isoleucine [compartment s] + Na+ [compartment s] + proline [cytosol] → isoleucine [cytosol] + Na+ [cytosol] + proline [compartment s]. HMR_5822, encoded by SLC7A6.
- isoleucine [cytosol] + Na+ [compartment s] + valine [compartment s] → isoleucine [compartment s] + Na+ [cytosol] + valine [cytosol]. HMR_5781, encoded by SLC7A6.
- isoleucine [compartment s] + Na+ [compartment s] + valine [cytosol] → isoleucine [cytosol] + Na+ [cytosol] + valine [compartment s]. HMR_5824, encoded by SLC7A6.
- isoleucine [cytosol] + Na+ [compartment s] + threonine [compartment s] → isoleucine [compartment s] + Na+ [cytosol] + threonine [cytosol]. HMR_5796, encoded by SLC7A6.
- isoleucine [compartment s] + Na+ [compartment s] + threonine [cytosol] → isoleucine [cytosol] + Na+ [cytosol] + threonine [compartment s]. HMR_5825, encoded by SLC7A6.
- isoleucine [cytosol] + lysine [compartment s] → isoleucine [compartment s] + lysine [cytosol]. HMR_5922, encoded by SLC7A9 or SLC7A6 or SLC3A1.
- isoleucine [compartment s] + lysine [cytosol] + Na+ [compartment s] → isoleucine [cytosol] + lysine [compartment s] + Na+ [cytosol]. HMR_5902, encoded by SLC7A6.
- isoleucine [cytosol] + ornithine [compartment s] → isoleucine [compartment s] + ornithine [cytosol]. HMR_5954, encoded by SLC7A9 or SLC7A6 or SLC3A1.
- isoleucine [compartment s] + Na+ [compartment s] + ornithine [cytosol] → isoleucine [cytosol] + Na+ [cytosol] + ornithine [compartment s]. HMR_5904, encoded by SLC7A6.
- ornithine [compartment s] → ornithine [cytosol]. HMR_5094, encoded by SLC7A2 or SLC38A4 or SLC7A1 or SLC7A3.
- Na+ [compartment s] + ornithine [cytosol] + serine [compartment s] → Na+ [cytosol] + ornithine [compartment s] + serine [cytosol]. HMR_5844, encoded by SLC7A6.
- ornithine [compartment s] + serine [cytosol] → ornithine [cytosol] + serine [compartment s]. HMR_5942, encoded by SLC7A9 or SLC7A6 or SLC3A1.
- methionine [compartment s] + Na+ [compartment s] + ornithine [cytosol] → methionine [cytosol] + Na+ [cytosol] + ornithine [compartment s]. HMR_5849, encoded by SLC7A6.
- methionine [cytosol] → methionine [compartment s]. HMR_5073, encoded by SLC7A2 or SLC7A8 or SLC7A5 or SLC36A1 or SLC7A1 or SLC43A1 or SLC7A7 or SLC7A3 or SLC43A2 or SLC3A2.
- methionine [compartment s] + Na+ [compartment s] → methionine [cytosol] + Na+ [cytosol]. HMR_5324, encoded by SLC6A15 or ENSG00000087916 or SLC38A1 or SLC38A2 or SLC38A4 or SLC6A19 or SLC22A5.
- methionine [cytosol] + serine [compartment s] ⇌ methionine [compartment s] + serine [cytosol]. HMR_5500, encoded by SLC7A5.
- methionine [cytosol] + tryptophan [compartment s] ⇌ methionine [compartment s] + tryptophan [cytosol]. HMR_5512, encoded by SLC7A5.
- methionine [cytosol] + phenylalanine [compartment s] ⇌ methionine [compartment s] + phenylalanine [cytosol]. HMR_5513, encoded by SLC7A5.
- methionine [cytosol] + tyrosine [compartment s] ⇌ methionine [compartment s] + tyrosine [cytosol]. HMR_5514, encoded by SLC7A5.
- methionine [cytosol] + proline [compartment s] ⇌ methionine [compartment s] + proline [cytosol]. HMR_5517, encoded by SLC7A5.
- methionine [cytosol] + valine [compartment s] ⇌ methionine [compartment s] + valine [cytosol]. HMR_5519, encoded by SLC7A5.
- methionine [cytosol] + threonine [compartment s] ⇌ methionine [compartment s] + threonine [cytosol]. HMR_5520, encoded by SLC7A5.
- methionine [compartment s] + Na+ [compartment s] + serine [cytosol] → methionine [cytosol] + Na+ [cytosol] + serine [compartment s]. HMR_5650, encoded by SLC7A6 or SLC7A5.
- methionine [cytosol] + Na+ [compartment s] + serine [compartment s] → methionine [compartment s] + Na+ [cytosol] + serine [cytosol]. HMR_5635, encoded by SLC7A6 or SLC7A5.
- methionine [compartment s] + Na+ [compartment s] + tryptophan [cytosol] → methionine [cytosol] + Na+ [cytosol] + tryptophan [compartment s]. HMR_5651, encoded by SLC7A6 or SLC7A5.
- methionine [cytosol] + Na+ [compartment s] + tryptophan [compartment s] → methionine [compartment s] + Na+ [cytosol] + tryptophan [cytosol]. HMR_5666, encoded by SLC7A6 or SLC7A5.
- methionine [compartment s] + Na+ [compartment s] + phenylalanine [cytosol] → methionine [cytosol] + Na+ [cytosol] + phenylalanine [compartment s]. HMR_5652, encoded by SLC7A6 or SLC7A5.
- methionine [cytosol] + Na+ [compartment s] + phenylalanine [compartment s] → methionine [compartment s] + Na+ [cytosol] + phenylalanine [cytosol]. HMR_5681, encoded by SLC7A6.
- methionine [compartment s] + Na+ [compartment s] + tyrosine [cytosol] → methionine [cytosol] + Na+ [cytosol] + tyrosine [compartment s]. HMR_5653, encoded by SLC7A6 or SLC7A5.
- methionine [cytosol] + Na+ [compartment s] + tyrosine [compartment s] → methionine [compartment s] + Na+ [cytosol] + tyrosine [cytosol]. HMR_5696, encoded by SLC7A6.
- methionine [compartment s] + Na+ [compartment s] + proline [cytosol] → methionine [cytosol] + Na+ [cytosol] + proline [compartment s]. HMR_5656, encoded by SLC7A6 or SLC7A5.
- methionine [cytosol] + Na+ [compartment s] + proline [compartment s] → methionine [compartment s] + Na+ [cytosol] + proline [cytosol]. HMR_5741, encoded by SLC7A6.
- methionine [compartment s] + Na+ [compartment s] + valine [cytosol] → methionine [cytosol] + Na+ [cytosol] + valine [compartment s]. HMR_5658, encoded by SLC7A6 or SLC7A5.
- methionine [cytosol] + Na+ [compartment s] + valine [compartment s] → methionine [compartment s] + Na+ [cytosol] + valine [cytosol]. HMR_5771, encoded by SLC7A6.
- methionine [compartment s] + Na+ [compartment s] + threonine [cytosol] → methionine [cytosol] + Na+ [cytosol] + threonine [compartment s]. HMR_5659, encoded by SLC7A6 or SLC7A5.
- methionine [cytosol] + Na+ [compartment s] + threonine [compartment s] → methionine [compartment s] + Na+ [cytosol] + threonine [cytosol]. HMR_5786, encoded by SLC7A6.
- chloride [compartment s] + methionine [compartment s] + 2 Na+ [compartment s] → chloride [cytosol] + methionine [cytosol] + 2 Na+ [cytosol]. HMR_9597, encoded by ENSG00000087916 or SLC6A9.
- methionine [cytosol] + ornithine [compartment s] → methionine [compartment s] + ornithine [cytosol]. HMR_5943, encoded by SLC7A9 or SLC7A6 or SLC3A1.
- Na+ [compartment s] + ornithine [cytosol] + tryptophan [compartment s] → Na+ [cytosol] + ornithine [compartment s] + tryptophan [cytosol]. HMR_5854, encoded by SLC7A6.
- ornithine [compartment s] + tryptophan [cytosol] → ornithine [cytosol] + tryptophan [compartment s]. HMR_5944, encoded by SLC7A9 or SLC7A6 or SLC3A1.
- Na+ [compartment s] + ornithine [cytosol] + phenylalanine [compartment s] → Na+ [cytosol] + ornithine [compartment s] + phenylalanine [cytosol]. HMR_5859, encoded by SLC7A6.
- ornithine [compartment s] + phenylalanine [cytosol] → ornithine [cytosol] + phenylalanine [compartment s]. HMR_5945, encoded by SLC7A9 or SLC7A6 or SLC3A1.
- Na+ [compartment s] + ornithine [cytosol] + tyrosine [compartment s] → Na+ [cytosol] + ornithine [compartment s] + tyrosine [cytosol]. HMR_5864, encoded by SLC7A6.
- ornithine [compartment s] + tyrosine [cytosol] → ornithine [cytosol] + tyrosine [compartment s]. HMR_5946, encoded by SLC7A9 or SLC7A6 or SLC3A1.
- leucine [compartment s] + Na+ [compartment s] + ornithine [cytosol] → leucine [cytosol] + Na+ [cytosol] + ornithine [compartment s]. HMR_5874, encoded by SLC7A6.
- leucine [cytosol] + lysine [compartment s] → leucine [compartment s] + lysine [cytosol]. HMR_5916, encoded by SLC7A9 or SLC7A6 or SLC3A1.
- chloride [compartment s] + leucine [compartment s] + 2 Na+ [compartment s] → chloride [cytosol] + leucine [cytosol] + 2 Na+ [cytosol]. HMR_9595, encoded by ENSG00000087916 or SLC6A9.
- leucine [cytosol] + ornithine [compartment s] → leucine [compartment s] + ornithine [cytosol]. HMR_5948, encoded by SLC7A9 or SLC7A6 or SLC3A1.
- Na+ [compartment s] + ornithine [cytosol] + proline [compartment s] → Na+ [cytosol] + ornithine [compartment s] + proline [cytosol]. HMR_5879, encoded by SLC7A6.
- ornithine [compartment s] + proline [cytosol] → ornithine [cytosol] + proline [compartment s]. HMR_5949, encoded by SLC7A9 or SLC7A6 or SLC3A1.
- Na+ [compartment s] + ornithine [cytosol] + valine [compartment s] → Na+ [cytosol] + ornithine [compartment s] + valine [cytosol]. HMR_5889, encoded by SLC7A6.
- ornithine [compartment s] + valine [cytosol] → ornithine [cytosol] + valine [compartment s]. HMR_5951, encoded by SLC7A9 or SLC7A6 or SLC3A1.
- Na+ [compartment s] + ornithine [cytosol] + threonine [compartment s] → Na+ [cytosol] + ornithine [compartment s] + threonine [cytosol]. HMR_5894, encoded by SLC7A6.
- ornithine [compartment s] + threonine [cytosol] → ornithine [cytosol] + threonine [compartment s]. HMR_5952, encoded by SLC7A9 or SLC7A6 or SLC3A1.
- threonine [compartment s] → threonine [cytosol]. HMR_5091, encoded by SLC7A2 or SLC7A8 or SLC7A5 or SLC36A1 or SLC7A10 or SLC7A1 or SLC43A1 or SLC7A7 or SLC7A3 or SLC43A2 or SLC3A2.
- serine [cytosol] + threonine [compartment s] ⇌ serine [compartment s] + threonine [cytosol]. HMR_5509, encoded by SLC7A5.
- serine [compartment s] → serine [cytosol]. HMR_5079, encoded by SLC7A2 or SLC7A8 or SLC7A5 or SLC36A1 or SLC7A10 or SLC7A1 or SLC43A1 or SLC7A7 or SLC7A3 or SLC43A2 or SLC3A2.
- serine [cytosol] + tryptophan [compartment s] ⇌ serine [compartment s] + tryptophan [cytosol]. HMR_5501, encoded by SLC7A5.
- phenylalanine [cytosol] + serine [compartment s] ⇌ phenylalanine [compartment s] + serine [cytosol]. HMR_5502, encoded by SLC7A5.
- phenylalanine [cytosol] ⇌ phenylalanine [compartment s]. HMR_5082, encoded by SLC7A2 or SLC7A8 or SLC7A5 or SLC16A10 or SLC36A1 or SLC7A1 or SLC43A1 or SLC7A7 or SLC7A3 or SLC43A2 or SLC3A2.
- Na+ [compartment s] + phenylalanine [compartment s] → Na+ [cytosol] + phenylalanine [cytosol]. HMR_5319, encoded by SLC7A2 or ENSG00000087916 or SLC38A1 or SLC38A2 or SLC38A4 or SLC7A1 or SLC7A3 or SLC6A19.
- phenylalanine [cytosol] + tryptophan [compartment s] ⇌ phenylalanine [compartment s] + tryptophan [cytosol]. HMR_5523, encoded by SLC7A5.
- phenylalanine [cytosol] + tyrosine [compartment s] ⇌ phenylalanine [compartment s] + tyrosine [cytosol]. HMR_5533, encoded by SLC7A5 or ABCA1.
- phenylalanine [cytosol] + proline [compartment s] ⇌ phenylalanine [compartment s] + proline [cytosol]. HMR_5536, encoded by SLC7A5 or ABCA1.
- phenylalanine [cytosol] + valine [compartment s] ⇌ phenylalanine [compartment s] + valine [cytosol]. HMR_5538, encoded by SLC7A5 or ABCA1.
- phenylalanine [cytosol] + threonine [compartment s] ⇌ phenylalanine [compartment s] + threonine [cytosol]. HMR_5539, encoded by SLC7A5 or ABCA1.
- Na+ [compartment s] + phenylalanine [compartment s] + serine [cytosol] → Na+ [cytosol] + phenylalanine [cytosol] + serine [compartment s]. HMR_5680, encoded by SLC7A6.
- Na+ [compartment s] + phenylalanine [cytosol] + serine [compartment s] → Na+ [cytosol] + phenylalanine [compartment s] + serine [cytosol]. HMR_5637, encoded by SLC7A6 or SLC7A5.
- Na+ [compartment s] + phenylalanine [compartment s] + tryptophan [cytosol] → Na+ [cytosol] + phenylalanine [cytosol] + tryptophan [compartment s]. HMR_5682, encoded by SLC7A6.
- Na+ [compartment s] + phenylalanine [cytosol] + tryptophan [compartment s] → Na+ [cytosol] + phenylalanine [compartment s] + tryptophan [cytosol]. HMR_5667, encoded by SLC7A6 or SLC7A5.
- Na+ [compartment s] + phenylalanine [compartment s] + tyrosine [cytosol] → Na+ [cytosol] + phenylalanine [cytosol] + tyrosine [compartment s]. HMR_5683, encoded by SLC7A6.
- Na+ [compartment s] + phenylalanine [cytosol] + tyrosine [compartment s] → Na+ [cytosol] + phenylalanine [compartment s] + tyrosine [cytosol]. HMR_5698, encoded by SLC7A6.
- Na+ [compartment s] + phenylalanine [compartment s] + proline [cytosol] → Na+ [cytosol] + phenylalanine [cytosol] + proline [compartment s]. HMR_5686, encoded by SLC7A6.
- Na+ [compartment s] + phenylalanine [cytosol] + proline [compartment s] → Na+ [cytosol] + phenylalanine [compartment s] + proline [cytosol]. HMR_5743, encoded by SLC7A6.
- Na+ [compartment s] + phenylalanine [compartment s] + valine [cytosol] → Na+ [cytosol] + phenylalanine [cytosol] + valine [compartment s]. HMR_5688, encoded by SLC7A6.
- Na+ [compartment s] + phenylalanine [cytosol] + valine [compartment s] → Na+ [cytosol] + phenylalanine [compartment s] + valine [cytosol]. HMR_5773, encoded by SLC7A6.
- Na+ [compartment s] + phenylalanine [compartment s] + threonine [cytosol] → Na+ [cytosol] + phenylalanine [cytosol] + threonine [compartment s]. HMR_5689, encoded by SLC7A6.
- Na+ [compartment s] + phenylalanine [cytosol] + threonine [compartment s] → Na+ [cytosol] + phenylalanine [compartment s] + threonine [cytosol]. HMR_5788, encoded by SLC7A6.
- threonine [cytosol] + tryptophan [compartment s] ⇌ threonine [compartment s] + tryptophan [cytosol]. HMR_5530, encoded by SLC7A5 or ABCA1.
- Na+ [compartment s] + threonine [compartment s] → Na+ [cytosol] + threonine [cytosol]. HMR_5326, encoded by SLC6A15 or ENSG00000087916 or SLC38A1 or SLC38A2 or SLC38A4.
- threonine [cytosol] + tyrosine [compartment s] ⇌ threonine [compartment s] + tyrosine [cytosol]. HMR_5547, encoded by SLC7A5 or SLC4A5.
- proline [cytosol] + threonine [compartment s] ⇌ proline [compartment s] + threonine [cytosol]. HMR_5565, encoded by SLC7A5.
- Na+ [compartment s] + proline [compartment s] → Na+ [cytosol] + proline [cytosol]. HMR_5322, encoded by SLC6A7 or SLC6A15 or SLC38A1 or SLC38A2 or SLC38A4 or SLC6A20.
- proline [cytosol] → proline [compartment s]. HMR_5087, encoded by SLC7A2 or SLC7A8 or SLC7A5 or SLC36A1 or SLC7A1 or SLC43A1 or SLC7A7 or SLC7A3 or SLC43A2.
- proline [cytosol] + serine [compartment s] ⇌ proline [compartment s] + serine [cytosol]. HMR_5506, encoded by SLC7A5.
- proline [cytosol] + tryptophan [compartment s] ⇌ proline [compartment s] + tryptophan [cytosol]. HMR_5527, encoded by SLC7A5 or ABCA1.
- proline [cytosol] + tyrosine [compartment s] ⇌ proline [compartment s] + tyrosine [cytosol]. HMR_5544, encoded by SLC7A5.
- proline [cytosol] + valine [compartment s] ⇌ proline [compartment s] + valine [cytosol]. HMR_5564, encoded by SLC7A5.
- Na+ [compartment s] + proline [compartment s] + serine [cytosol] → Na+ [cytosol] + proline [cytosol] + serine [compartment s]. HMR_5740, encoded by SLC7A6.
- Na+ [compartment s] + proline [cytosol] + serine [compartment s] → Na+ [cytosol] + proline [compartment s] + serine [cytosol]. HMR_5641, encoded by SLC7A6 or SLC7A5.
- Na+ [compartment s] + proline [compartment s] + tryptophan [cytosol] → Na+ [cytosol] + proline [cytosol] + tryptophan [compartment s]. HMR_5742, encoded by SLC7A6.
- Na+ [compartment s] + proline [cytosol] + tryptophan [compartment s] → Na+ [cytosol] + proline [compartment s] + tryptophan [cytosol]. HMR_5671, encoded by SLC7A6 or SLC7A5.
- Na+ [compartment s] + proline [compartment s] + tyrosine [cytosol] → Na+ [cytosol] + proline [cytosol] + tyrosine [compartment s]. HMR_5744, encoded by SLC7A6.
- Na+ [compartment s] + proline [cytosol] + tyrosine [compartment s] → Na+ [cytosol] + proline [compartment s] + tyrosine [cytosol]. HMR_5701, encoded by SLC7A6.
- Na+ [compartment s] + proline [compartment s] + valine [cytosol] → Na+ [cytosol] + proline [cytosol] + valine [compartment s]. HMR_5748, encoded by SLC7A6.
- Na+ [compartment s] + proline [cytosol] + valine [compartment s] → Na+ [cytosol] + proline [compartment s] + valine [cytosol]. HMR_5777, encoded by SLC7A6.
- Na+ [compartment s] + proline [compartment s] + threonine [cytosol] → Na+ [cytosol] + proline [cytosol] + threonine [compartment s]. HMR_5749, encoded by SLC7A6.
- Na+ [compartment s] + proline [cytosol] + threonine [compartment s] → Na+ [cytosol] + proline [compartment s] + threonine [cytosol]. HMR_5792, encoded by SLC7A6.
- lysine [cytosol] + Na+ [compartment s] + proline [compartment s] → lysine [compartment s] + Na+ [cytosol] + proline [cytosol]. HMR_5877, encoded by SLC7A6.
- lysine [compartment s] + proline [cytosol] → lysine [cytosol] + proline [compartment s]. HMR_5917, encoded by SLC7A9 or SLC7A6 or SLC3A1.
- lysine [cytosol] + Na+ [compartment s] + valine [compartment s] → lysine [compartment s] + Na+ [cytosol] + valine [cytosol]. HMR_5887, encoded by SLC7A6.
- lysine [compartment s] + valine [cytosol] → lysine [cytosol] + valine [compartment s]. HMR_5919, encoded by SLC7A9 or SLC7A6 or SLC3A1.
- lysine [cytosol] + Na+ [compartment s] + threonine [compartment s] → lysine [compartment s] + Na+ [cytosol] + threonine [cytosol]. HMR_5892, encoded by SLC7A6.
- lysine [compartment s] + threonine [cytosol] → lysine [cytosol] + threonine [compartment s]. HMR_5920, encoded by SLC7A9 or SLC7A6 or SLC3A1.
- threonine [cytosol] + valine [compartment s] ⇌ threonine [compartment s] + valine [cytosol]. HMR_5572, encoded by SLC7A5.
- Na+ [compartment s] + serine [cytosol] + threonine [compartment s] → Na+ [cytosol] + serine [compartment s] + threonine [cytosol]. HMR_5785, encoded by SLC7A6 or SLC1A5 or SLC1A4.
- serine [cytosol] + tyrosine [compartment s] ⇌ serine [compartment s] + tyrosine [cytosol]. HMR_5503, encoded by SLC7A5.
- serine [cytosol] + valine [compartment s] ⇌ serine [compartment s] + valine [cytosol]. HMR_5508, encoded by SLC7A5.
- Na+ [compartment s] + serine [compartment s] + tryptophan [cytosol] → Na+ [cytosol] + serine [cytosol] + tryptophan [compartment s]. HMR_5636, encoded by SLC7A6 or SLC7A5.
- Na+ [compartment s] + serine [cytosol] + tryptophan [compartment s] → Na+ [cytosol] + serine [compartment s] + tryptophan [cytosol]. HMR_5665, encoded by SLC7A6 or SLC7A5.
- Na+ [compartment s] + serine [compartment s] + tyrosine [cytosol] → Na+ [cytosol] + serine [cytosol] + tyrosine [compartment s]. HMR_5638, encoded by SLC7A6 or SLC7A5.
- Na+ [compartment s] + serine [cytosol] + tyrosine [compartment s] → Na+ [cytosol] + serine [compartment s] + tyrosine [cytosol]. HMR_5695, encoded by SLC7A6.
- Na+ [compartment s] + serine [compartment s] + valine [cytosol] → Na+ [cytosol] + serine [cytosol] + valine [compartment s]. HMR_5643, encoded by SLC7A6 or SLC7A5.
- Na+ [compartment s] + serine [cytosol] + valine [compartment s] → Na+ [cytosol] + serine [compartment s] + valine [cytosol]. HMR_5770, encoded by SLC7A6.
- Na+ [compartment s] + serine [compartment s] + threonine [cytosol] → Na+ [cytosol] + serine [cytosol] + threonine [compartment s]. HMR_5644, encoded by SLC7A6 or SLC1A5 or SLC1A4.
- cystine [compartment s] + serine [cytosol] → cystine [cytosol] + serine [compartment s]. HMR_8687, encoded by SLC7A9 or SLC7A6 or SLC3A1.
- H+ [compartment s] + serine [compartment s] → H+ [cytosol] + serine [cytosol]. HMR_6374, encoded by SLC36A1 or SLC36A4 or SLC36A3 or SLC36A2.
- Na+ [compartment s] + serine [compartment s] → Na+ [cytosol] + serine [cytosol]. HMR_6375, encoded by SLC6A15 or ENSG00000087916 or SLC38A1 or SLC38A2 or SLC38A4 or SLC6A19.
- H+ [cytosol] + Na+ [compartment s] + serine [compartment s] → H+ [compartment s] + Na+ [cytosol] + serine [cytosol]. HMR_6381, encoded by SLC38A5 or ENSG00000087916 or SLC38A1 or SLC38A2 or SLC38A4.
- H+ [cytosol] + 2 Na+ [compartment s] + serine [compartment s] → H+ [compartment s] + 2 Na+ [cytosol] + serine [cytosol]. HMR_8735, encoded by SLC38A5.
- chloride [compartment s] + 2 Na+ [compartment s] + serine [compartment s] → chloride [cytosol] + 2 Na+ [cytosol] + serine [cytosol]. HMR_9600, encoded by ENSG00000087916 or SLC6A9.
- Na+ [compartment s] + threonine [compartment s] + tryptophan [cytosol] → Na+ [cytosol] + threonine [cytosol] + tryptophan [compartment s]. HMR_5787, encoded by SLC7A6.
- Na+ [compartment s] + threonine [cytosol] + tryptophan [compartment s] → Na+ [cytosol] + threonine [compartment s] + tryptophan [cytosol]. HMR_5674, encoded by SLC7A6 or SLC7A5.
- Na+ [compartment s] + threonine [compartment s] + tyrosine [cytosol] → Na+ [cytosol] + threonine [cytosol] + tyrosine [compartment s]. HMR_5789, encoded by SLC7A6.
- Na+ [compartment s] + threonine [cytosol] + tyrosine [compartment s] → Na+ [cytosol] + threonine [compartment s] + tyrosine [cytosol]. HMR_5704, encoded by SLC7A6.
- Na+ [compartment s] + threonine [compartment s] + valine [cytosol] → Na+ [cytosol] + threonine [cytosol] + valine [compartment s]. HMR_5794, encoded by SLC7A6.
- Na+ [compartment s] + threonine [cytosol] + valine [compartment s] → Na+ [cytosol] + threonine [compartment s] + valine [cytosol]. HMR_5779, encoded by SLC7A6.
- valine [cytosol] ⇌ valine [compartment s]. HMR_5089, encoded by SLC7A2 or SLC7A8 or SLC7A5 or SLC36A1 or SLC7A1 or SLC43A1 or SLC7A7 or SLC7A3 or SLC43A2 or SLC3A2.
- Na+ [compartment s] + valine [compartment s] → Na+ [cytosol] + valine [cytosol]. HMR_5314, encoded by SLC6A15 or ENSG00000087916 or SLC6A19.
- tryptophan [cytosol] + valine [compartment s] ⇌ tryptophan [compartment s] + valine [cytosol]. HMR_5529, encoded by SLC7A5 or ABCA1.
- tryptophan [cytosol] ⇌ tryptophan [compartment s]. HMR_5080, encoded by SLC7A2 or SLC7A8 or SLC7A5 or SLC16A10 or SLC36A1 or SLC7A1 or SLC43A1 or SLC7A7 or SLC7A3 or SLC43A2 or SLC3A2.
- Na+ [compartment s] + tryptophan [compartment s] → Na+ [cytosol] + tryptophan [cytosol]. HMR_5317, encoded by ENSG00000087916 or SLC6A19.
- tryptophan [cytosol] + tyrosine [compartment s] ⇌ tryptophan [compartment s] + tyrosine [cytosol]. HMR_5524, encoded by SLC7A5.
- Na+ [compartment s] + tryptophan [compartment s] + tyrosine [cytosol] → Na+ [cytosol] + tryptophan [cytosol] + tyrosine [compartment s]. HMR_5668, encoded by SLC7A6 or SLC7A5.
- Na+ [compartment s] + tryptophan [cytosol] + tyrosine [compartment s] → Na+ [cytosol] + tryptophan [compartment s] + tyrosine [cytosol]. HMR_5697, encoded by SLC7A6.
- Na+ [compartment s] + tryptophan [compartment s] + valine [cytosol] → Na+ [cytosol] + tryptophan [cytosol] + valine [compartment s]. HMR_5673, encoded by SLC7A6 or SLC7A5.
- Na+ [compartment s] + tryptophan [cytosol] + valine [compartment s] → Na+ [cytosol] + tryptophan [compartment s] + valine [cytosol]. HMR_5772, encoded by SLC7A6.
- tyrosine [cytosol] + valine [compartment s] ⇌ tyrosine [compartment s] + valine [cytosol]. HMR_5546, encoded by SLC7A5.
- tyrosine [cytosol] ⇌ tyrosine [compartment s]. HMR_5074, encoded by SLC7A2 or SLC7A8 or SLC7A5 or SLC16A10 or SLC36A1 or SLC7A1 or SLC43A1 or SLC7A7 or SLC7A3 or SLC43A2 or SLC3A2.
- Na+ [compartment s] + tyrosine [compartment s] → Na+ [cytosol] + tyrosine [cytosol]. HMR_5318, encoded by ENSG00000087916 or SLC6A19.
- Na+ [compartment s] + tyrosine [cytosol] + valine [compartment s] → Na+ [cytosol] + tyrosine [compartment s] + valine [cytosol]. HMR_5774, encoded by SLC7A6.
- Na+ [compartment s] + tyrosine [compartment s] + valine [cytosol] → Na+ [cytosol] + tyrosine [cytosol] + valine [compartment s]. HMR_5703, encoded by SLC7A6.
- chloride [compartment s] + 2 Na+ [compartment s] + valine [compartment s] → chloride [cytosol] + 2 Na+ [cytosol] + valine [cytosol]. HMR_9598, encoded by ENSG00000087916 or SLC6A9.
- lysine [compartment s] + Na+ [compartment s] → lysine [cytosol] + Na+ [cytosol]. HMR_8917, encoded by ENSG00000087916 or SLC22A5.
- chloride [compartment s] + lysine [compartment s] + 2 Na+ [compartment s] → chloride [cytosol] + lysine [cytosol] + 2 Na+ [cytosol]. HMR_9596, encoded by ENSG00000087916 or SLC6A9.
- H+ [compartment s] + proline [compartment s] → H+ [cytosol] + proline [cytosol]. HMR_6373, encoded by SLC36A1 or SLC36A4 or SLC36A3 or SLC36A2.
- 2 Na+ [compartment s] + proline [compartment s] → 2 Na+ [cytosol] + proline [cytosol]. HMR_8938, encoded by SLC6A7. Closed in the default model.
- chloride [compartment s] + Na+ [compartment s] + proline [compartment s] → chloride [cytosol] + Na+ [cytosol] + proline [cytosol]. HMR 9617, encoded by SLC6A7. Closed in the default model.
- chloride [compartment s] + isoleucine [compartment s] + 2 Na+ [compartment s] → chloride [cytosol] + isoleucine [cytosol] + 2 Na+ [cytosol]. HMR_9594, encoded by ENSG00000087916 or SLC6A9.
- glutamine [compartment s] + H+ [cytosol] + Na+ [compartment s] → glutamine [cytosol] + H+ [compartment s] + Na+ [cytosol]. HMR_6380, encoded by SLC38A5 or ENSG00000087916 or SLC38A1 or SLC38A2 or SLC38A4.
- cysteine [compartment s] + Na+ [compartment s] → cysteine [cytosol] + Na+ [cytosol]. HMR_6377, encoded by SLC6A15 or ENSG00000087916 or SLC1A5 or SLC1A4 or SLC38A4 or SLC6A19.
- chloride [compartment s] + cysteine [compartment s] + 2 Na+ [compartment s] → chloride [cytosol] + cysteine [cytosol] + 2 Na+ [cytosol]. HMR_9599, encoded by ENSG00000087916 or SLC6A9.
- chloride [compartment s] → chloride [cytosol]. HMR_6058, encoded by SLC26A7 or SLC26A9.
- chloride [compartment s] + Na+ [compartment s] → chloride [cytosol] + Na+ [cytosol]. HMR_6524, encoded by SLC12A3. Closed in the default model.
- chloride [compartment s] + HCO3- [cytosol] → chloride [cytosol] + HCO3- [compartment s]. HMR_6525, encoded by SLC4A1 or CELSR3 or SLC26A4 or SLC26A3 or SLC4A9 or SLC4A3 or SLC4A2.
- 2 chloride [compartment s] + Na+ [compartment s] + NH4+ [compartment s] → 2 chloride [cytosol] + Na+ [cytosol] + NH4+ [cytosol]. HMR_6526, encoded by SLC12A2 or SLC12A1.
- chloride [compartment s] + NH4+ [compartment s] → chloride [cytosol] + NH4+ [cytosol]. HMR_6527, encoded by SLC12A7 or SLC12A4 or SLC12A6.
- chloride [compartment s] + 2 formate [cytosol] → chloride [cytosol] + 2 formate [compartment s]. HMR_6529, encoded by SLC26A4. Closed in the default model.
- acetoacetate [cytosol] + formate [compartment s] ⇌ acetoacetate [compartment s] + formate [cytosol]. HMR_6002, encoded by SLC16A8 or SLC16A6 or SLC16A7 or SLC16A3 or SLC16A1 or SLC16A4 or SLC16A5.
- acetoacetate [compartment s] + H+ [compartment s] → acetoacetate [cytosol] + H+ [cytosol]. HMR_4976, encoded by SLC16A8 or SLC16A6 or SLC16A7 or SLC16A3 or SLC16A1 or SLC16A4 or SLC16A5.
- acetoacetate [cytosol] + pyruvate [compartment s] ⇌ acetoacetate [compartment s] + pyruvate [cytosol]. HMR_6000, encoded by SLC16A8 or SLC16A6 or SLC16A7 or SLC16A3 or SLC16A1 or SLC16A4 or SLC16A5.
- acetate [cytosol] + acetoacetate [compartment s] ⇌ acetate [compartment s] + acetoacetate [cytosol]. HMR_6001, encoded by SLC16A8 or SLC16A6 or SLC16A7 or SLC16A3 or SLC16A1 or SLC16A4 or SLC16A5.
- acetate [compartment s] + Na+ [compartment s] → acetate [cytosol] + Na+ [cytosol]. HMR_4934, no gene assigned.
- 2-hydroxybutyrate [cytosol] + acetate [compartment s] ⇌ 2-hydroxybutyrate [compartment s] + acetate [cytosol]. HMR_6008, encoded by SLC16A8 or SLC16A6 or SLC16A7 or SLC16A3 or SLC16A1 or SLC16A4 or SLC16A5.
- 2-hydroxybutyrate [cytosol] + acetoacetate [compartment s] ⇌ 2-hydroxybutyrate [compartment s] + acetoacetate [cytosol]. HMR_6006, encoded by SLC16A8 or SLC16A6 or SLC16A7 or SLC16A3 or SLC16A1 or SLC16A4 or SLC16A5.
- 2-hydroxybutyrate [cytosol] + pyruvate [compartment s] ⇌ 2-hydroxybutyrate [compartment s] + pyruvate [cytosol]. HMR_6007, encoded by SLC16A8 or SLC16A6 or SLC16A7 or SLC16A3 or SLC16A1 or SLC16A4 or SLC16A5.
- 2-hydroxybutyrate [cytosol] + formate [compartment s] ⇌ 2-hydroxybutyrate [compartment s] + formate [cytosol]. HMR_6009, encoded by SLC16A8 or SLC16A6 or SLC16A7 or SLC16A3 or SLC16A1 or SLC16A4 or SLC16A5.
- 2-hydroxybutyrate [cytosol] + propanoate [compartment s] ⇌ 2-hydroxybutyrate [compartment s] + propanoate [cytosol]. HMR_6010, encoded by SLC16A8 or SLC16A6 or SLC16A7 or SLC16A3 or SLC16A1 or SLC16A4 or SLC16A5.
- 2-hydroxybutyrate [cytosol] + L-lactate [compartment s] ⇌ 2-hydroxybutyrate [compartment s] + L-lactate [cytosol]. HMR_6011, encoded by SLC16A8 or SLC16A6 or SLC16A7 or SLC16A3 or SLC16A1 or SLC16A4 or SLC16A5.
- 2-hydroxybutyrate [cytosol] + butyrate [compartment s] ⇌ 2-hydroxybutyrate [compartment s] + butyrate [cytosol]. HMR_6012, encoded by SLC16A8 or SLC16A6 or SLC16A7 or SLC16A3 or SLC16A1 or SLC16A4 or SLC16A5.
- 2-hydroxybutyrate [cytosol] + retinoate [compartment s] ⇌ 2-hydroxybutyrate [compartment s] + retinoate [cytosol]. HMR_6013, encoded by SLC16A8 or SLC16A6 or SLC16A7 or SLC16A3 or SLC16A1 or SLC16A4 or SLC16A5.
- 2-hydroxybutyrate [cytosol] + AKG [compartment s] ⇌ 2-hydroxybutyrate [compartment s] + AKG [cytosol]. HMR_6030, encoded by SLC16A8 or SLC16A6 or SLC16A7 or SLC16A3 or SLC16A1 or SLC16A4 or SLC16A5.
- (R)-3-hydroxybutanoate [cytosol] + 2-hydroxybutyrate [compartment s] ⇌ (R)-3-hydroxybutanoate [compartment s] + 2-hydroxybutyrate [cytosol]. HMR_6054, encoded by SLC16A8 or SLC16A6 or SLC16A7 or SLC16A3 or SLC16A1 or SLC16A4 or SLC16A5.
- (R)-3-hydroxybutanoate [compartment s] + H+ [compartment s] → (R)-3-hydroxybutanoate [cytosol] + H+ [cytosol]. HMR_5018, encoded by SLC16A8 or SLC16A6 or SLC16A7 or SLC16A3 or SLC16A1 or SLC16A4 or SLC16A5.
- (R)-3-hydroxybutanoate [cytosol] + pyruvate [compartment s] ⇌ (R)-3-hydroxybutanoate [compartment s] + pyruvate [cytosol]. HMR_6021, encoded by SLC16A8 or SLC16A6 or SLC16A7 or SLC16A3 or SLC16A1 or SLC16A4 or SLC16A5.
- (R)-3-hydroxybutanoate [cytosol] + AKG [compartment s] ⇌ (R)-3-hydroxybutanoate [compartment s] + AKG [cytosol]. HMR_6029, encoded by SLC16A8 or SLC16A6 or SLC16A7 or SLC16A3 or SLC16A1 or SLC16A4 or SLC16A5.
- (R)-3-hydroxybutanoate [cytosol] + acetate [compartment s] ⇌ (R)-3-hydroxybutanoate [compartment s] + acetate [cytosol]. HMR_6036, encoded by SLC16A8 or SLC16A6 or SLC16A7 or SLC16A3 or SLC16A1 or SLC16A4 or SLC16A5.
- (R)-3-hydroxybutanoate [cytosol] + formate [compartment s] ⇌ (R)-3-hydroxybutanoate [compartment s] + formate [cytosol]. HMR_6041, encoded by SLC16A8 or SLC16A6 or SLC16A7 or SLC16A3 or SLC16A1 or SLC16A4 or SLC16A5.
- (R)-3-hydroxybutanoate [cytosol] + propanoate [compartment s] ⇌ (R)-3-hydroxybutanoate [compartment s] + propanoate [cytosol]. HMR_6045, encoded by SLC16A8 or SLC16A6 or SLC16A7 or SLC16A3 or SLC16A1 or SLC16A4 or SLC16A5.